One subsystem of Path2Models BMID000000140347, a genome-scale metabolic model of Aggregatibacter actinomycetemcomitans ANH9381: 6 reactions.
The model assigns no subsystems; reactions are grouped by the KEGG pathway of their KEGG reaction, so a group may be only a fragment of its pathway. Arrows are two-way because the pipeline did not curate directions.

1. 4,5:9,10-diseco-3-hydroxy-5,9,17-trioxoandrosta-1(10),2-diene-4-oate hydrolase ( (2Z,4Z)-2-hydroxyhexa-2,4-dienoate-forming), EC 3.7.1.17
   H2O + 3-Hydroxy-5,9,17-trioxo-4,5:9,10-disecoandrosta-1(10),2-dien-4-oate ⇌ H(+) + 2-Hydroxy-cis-hex-2,4-dienoate + 9,17-dioxo-1,2,3,4,10,19-hexanorandrostan-5-oate  (intracellular)
   KEGG R09883

2. 3,4-Dihydroxy-9,10-secoandrosta-1,3,5(10)-triene-9,17-dione:oxygen 4,5-oxidoreductase (decyclizing), EC 1.13.11.25
   H(+) + 3-Hydroxy-5,9,17-trioxo-4,5:9,10-disecoandrosta-1(10),2-dien-4-oate ⇌ 3,4-dihydroxy-9,10-secoandrosta-1,3,5(10)-triene-9,17-dione + dioxygen  (intracellular)
   KEGG R04597

3. 3-hydroxy-9,10-secoandrosta-1,3,5(10)-triene-9,17-dione,FMNH2:oxygen oxidoreductase, EC 1.14.14.12
   H(+) + H2O + 3,4-dihydroxy-9,10-secoandrosta-1,3,5(10)-triene-9,17-dione + flavin mononucleotide ⇌ FMNH2 + dioxygen + 3-hydroxy-9,10-secoandrosta-1,3,5(10)-triene-9,17-dione  (intracellular)
   KEGG R09819

4. R09885
   3-hydroxy-9,10-secoandrosta-1,3,5(10)-triene-9,17-dione ⇌ 9alpha-hydroxyandrosta-1,4-diene-3,17-dione  (intracellular)
   KEGG R09885

5. androsta-1,4-diene-3,17-dione,NADH:oxygen oxidoreductase (9alpha-hydroxylating), EC 1.14.13.142
   H2O + 9alpha-hydroxyandrosta-1,4-diene-3,17-dione + NAD(+) ⇌ H(+) + NADH(2-) + androsta-1,4-diene-3,17-dione + dioxygen  (intracellular)
   KEGG R09860

6. androstenedione:acceptor Delta1-oxidoreductase, EC 1.3.99.4
   androstenedione + an oxidized electron acceptor ⇌ AH2 + androsta-1,4-diene-3,17-dione  (intracellular)
   KEGG R09884

Subsystem: Steroid degradation